Cardiolipin Biosynthesis CL(i-13:0/i-18:0/a-25:0/i-21:0) (SMP0058952, PW059887)

Organism: Homo sapiens
Category: Disease

Description:
Cardiolipin (CL) is an important component of the inner mitochondrial membrane where it constitutes about 20% of the total lipid composition. It is essential for the optimal function of numerous enzymes that are involved in mitochondrial energy metabolism. (Wikipedia) Cardiolipin biosynthesis occurs mainly in the mitochondria, but there also exists an alternative synthesis route for CDP-diacylglycerol that takes place in the endoplasmic reticulum. This second route may supplement this pathway. All membrane-localized enzymes are coloured dark green in the image. First, dihydroxyacetone phosphate (or glycerone phosphate) from glycolysis is used by the cytosolic enzyme glycerol-3-phosphate dehydrogenase [NAD(+)] to synthesize sn-glycerol 3-phosphate. Second, the mitochondrial outer membrane enzyme glycerol-3-phosphate acyltransferase esterifies an acyl-group to the sn-1 position of sn-glycerol 3-phosphate to form 1-acyl-sn-glycerol 3-phosphate (lysophosphatidic acid or LPA). Third, the enzyme 1-acyl-sn-glycerol-3-phosphate acyltransferase converts LPA into phosphatidic acid (PA or 1,2-diacyl-sn-glycerol 3-phosphate) by esterifying an acyl-group to the sn-2 position of the glycerol backbone. PA is then transferred to the inner mitochondrial membrane to continue cardiolipin synthesis. Fourth, magnesium-dependent phosphatidate cytidylyltransferase catalyzes the conversion of PA into CDP-diacylglycerol. Fifth, CDP-diacylglycerol--glycerol-3-phosphate 3-phosphatidyltransferase synthesizes phosphatidylglycerophosphate (PGP). Sixth, phosphatidylglycerophosphatase and protein-tyrosine phosphatase dephosphorylates PGP to form phosphatidylglycerol (PG). Last, cardiolipin synthase catalyzes the synthesis of cardiolipin by transferring a phosphatidyl group from a second CDP-diacylglycerol to PG. It requires a divalent metal cation cofactor. Newly synthesized cardiolipins undergo remodeling, a process carried out by the enzyme tafazzin. A mutated tafazzin gene disrupts this post-synthetic remodeling and causes Barth syndrome (BTHS), an X-linked human disease (PMID: 16973164). BTHS patients seem to lack acyl specificity and consequently, many potential cardiolipin species can exist (PMID: 16226238).

Reactions:
1. NADH + Dihydroxyacetone phosphate + Hydrogen Ion => NAD + Glycerol 3-phosphate; catalysed by Glycerol-3-phosphate dehydrogenase [NAD(+)], cytoplasmic (GPD1)
2. Isotridecanoyl-CoA + Glycerol 3-phosphate => Coenzyme A + LPA(i-13:0/0:0); catalysed by Glycerol-3-phosphate acyltransferase 1, mitochondrial (GPAM)
3. LPA(i-13:0/0:0) + Isooctadecanoyl-CoA => Coenzyme A + PA(i-13:0/i-18:0); catalysed by 1-acyl-sn-glycerol-3-phosphate acyltransferase epsilon (AGPAT5)
4. Cytidine triphosphate + PA(i-13:0/i-18:0) => CDP-DG(i-13:0/i-18:0) + Pyrophosphate; catalysed by Phosphatidate cytidylyltransferase 2 (CDS2); EC 2.7.7.41
5. CDP-DG(i-13:0/i-18:0) + Glycerol 3-phosphate => Cytidine monophosphate + PGP(i-13:0/i-18:0); catalysed by CDP-diacylglycerol--glycerol-3-phosphate 3-phosphatidyltransferase, mitochondrial (PGS1); EC 2.7.8.5
6. PGP(i-13:0/i-18:0) + Water => PG(i-13:0/i-18:0) + Phosphate; catalysed by Phosphatidylglycerophosphatase and protein-tyrosine phosphatase 1 (PTPMT1)
7. PG(i-13:0/i-18:0) + CDP-DG(a-25:0/i-21:0) => Cytidine monophosphate + CL(i-13:0/i-18:0/a-25:0/i-21:0); catalysed by Cardiolipin synthase (CRLS1)

Linked pathways:
Glycolysis via Dihydroxyacetone phosphate

Proteins:
Phosphatidate cytidylyltransferase 2 (CDS2, O95674); Cardiolipin synthase (CRLS1, Q9UJA2); CDP-diacylglycerol--glycerol-3-phosphate 3-phosphatidyltransferase, mitochondrial (PGS1, Q32NB8); Glycerol-3-phosphate acyltransferase 1, mitochondrial (GPAM, Q9HCL2); Glycerol-3-phosphate dehydrogenase [NAD(+)], cytoplasmic (GPD1, P21695); Phosphatidylglycerophosphatase and protein-tyrosine phosphatase 1 (PTPMT1, Q8WUK0); 1-acyl-sn-glycerol-3-phosphate acyltransferase epsilon (AGPAT5, Q9NUQ2)

Metabolites:
CDP-DG(a-25:0/i-21:0); CDP-DG(i-13:0/i-18:0); CL(i-13:0/i-18:0/a-25:0/i-21:0); Coenzyme A; Cytidine monophosphate; Cytidine triphosphate; Dihydroxyacetone phosphate; Glycerol 3-phosphate; Hydrogen Ion; Isooctadecanoyl-CoA; Isotridecanoyl-CoA; LPA(i-13:0/0:0); NAD; NADH; PA(i-13:0/i-18:0); PG(i-13:0/i-18:0); PGP(i-13:0/i-18:0); Phosphate; Pyrophosphate; Water

References:
PMID 16678169, PMID 21173190, PMID 22409430, PMID 18238778, PMID 16460752, PMID 24549054, PMID 7772607, PMID 14702039, PMID 17974005